iECIAI39_1322 (pascalaldo/bigg_models_data): Pyruvate metabolism
Organism: an organism or community that the file does not name
12 reactions and 39 genes.
The model file names no subsystems; reactions are grouped by the subsystem or pathway that their identifiers have in BiGG, VMH, KEGG or MetaCyc, so a group may be only a fragment of its pathway.

1. acetate kinase, EC 2.7.2.1, 2.7.2.15
   Acetate + ATP ⇌ Acetyl phosphate + ADP  (cytosol)
   Genes: ECIAI39_3616 or ECIAI39_2443 or ECIAI39_1201

2. phosphotransacetylase, EC 2.3.1.8
   Acetyl-CoA + Phosphate ⇌ Acetyl phosphate + Coenzyme A  (cytosol)
   Genes: ECIAI39_2444 or ECIAI39_2595

3. acetyl-CoA synthetase, EC 6.2.1.1
   Acetate + ATP + Coenzyme A → Acetyl-CoA + AMP + Diphosphate  (cytosol)
   Genes: ECIAI39_4491

4. acetaldehyde dehydrogenase (acetylating), EC 1.2.1.10
   Acetaldehyde + Coenzyme A + Nicotinamide adenine dinucleotide ⇌ Acetyl-CoA + H+ + Nicotinamide adenine dinucleotide - reduced  (cytosol)
   Genes: ECIAI39_0327 or ECIAI39_1575

5. pyruvate synthase
   Coenzyme A + 2 flavodoxin semi oxidized + Pyruvate ⇌ Acetyl-CoA + CO2 + 2 Flavodoxin reduced + H+  (cytosol)
   Genes: (ECIAI39_0642 and ECIAI39_1698) or (ECIAI39_3311 and ECIAI39_1698)

6. alcohol dehydrogenase (ethanol), EC 1.1.1.1, 1.1.1.71
   Ethanol + Nicotinamide adenine dinucleotide ⇌ Acetaldehyde + H+ + Nicotinamide adenine dinucleotide - reduced  (cytosol)
   Genes: ECIAI39_1742 or ECIAI39_1575 or ECIAI39_0322

7. D-lactate dehydrogenase, EC 1.1.1.28
   D-Lactate + Nicotinamide adenine dinucleotide ⇌ H+ + Nicotinamide adenine dinucleotide - reduced + Pyruvate  (cytosol)
   Genes: ECIAI39_0863 or ECIAI39_1705

8. pyruvate formate lyase, EC 2.3.1.54
   Coenzyme A + Pyruvate → Acetyl-CoA + Formate  (cytosol)
   Genes: (ECIAI39_2246 and ECIAI39_2245) or (ECIAI39_2246 and ECIAI39_3615) or (ECIAI39_3038 and ECIAI39_3037) or ((ECIAI39_2246 and ECIAI39_2245) and ECIAI39_2787)

9. Formate-hydrogen lyase
   Formate + H+ → CO2 + H2  (cytosol)
   Genes: (ECIAI39_4501 and (ECIAI39_2620 and ECIAI39_2621 and ECIAI39_2622 and ECIAI39_2623 and ECIAI39_2624 and ECIAI39_2625 and ECIAI39_2626 and ECIAI39_2627 and ECIAI39_2628 and ECIAI39_2629)) or (ECIAI39_4501 and (ECIAI39_2907 and ECIAI39_2908 and ECIAI39_2626 and ECIAI39_2910 and ECIAI39_2911 and ECIAI39_2912)) Closed in the default model.

10. Pyruvate flavodoxin oxidoreductase, EC 1.2.7.-, 1.2.7.1
   Coenzyme A + flavodoxin-oxidized + H+ + Pyruvate → Acetyl-CoA + CO2 + flavodoxin-reduced  (cytosol)
   Genes: (ECIAI39_0642 and ECIAI39_1698) or (ECIAI39_3311 and ECIAI39_1698)

11. (S)-Malate:(acceptor) oxidoreductase, EC 1.1.5.4
   Flavin adenine dinucleotide oxidized + L-Malate → Flavin adenine dinucleotide reduced + Oxaloacetate  (cytosol)
   Genes: ECIAI39_2347

12. oxaloacetate decarboxylase, EC 1.1.1.38, 1.1.1.40, 4.1.1.3
   H+ + Oxaloacetate → CO2 + Pyruvate  (cytosol)
   Genes: ECIAI39_1200